One subsystem of KBase model GCF_000953635.1, a genome-scale metabolic model of Legionella micdadei: 8 reactions and 7 genes.
The model file names no subsystems; reactions are grouped by the subsystem or pathway that their identifiers have in BiGG, VMH, KEGG or MetaCyc, so a group may be only a fragment of its pathway.

- 1-deoxy-D-xylulose5-phosphate + 3-Amino-2-oxopropyl phosphate → 2 H2O + Phosphate + H+ + Pyridoxine phosphate in the cytosol. pyridoxine 5'-phosphate synthase (EC 2.6.99.2), encoded by LMI_RS05630.
- O2 + Pyridoxine phosphate → Pyridoxal phosphate + H2O2 in the cytosol. Pyridoxine 5-phosphate:oxygen oxidoreductase (deaminating) (EC 1.4.3.5), encoded by LMI_RS01370 and LMI_RS07560.
- H2O + NAD + D-Erythrose4-phosphate → NADH + 2 H+ + 4-Phosphoerythronate in the cytosol. D-erythrose 4-phosphate:NAD+ oxidoreductase (EC 1.2.1.72), encoded by LMI_RS13845.
- NAD + 4-Phosphoerythronate ⇌ NADH + H+ + 2-Oxo-3-hydroxy-4-phosphobutanoate in the cytosol. 4-phospho-D-erythronate:NAD+ 2-oxidoreductase (EC 1.1.1.290), encoded by LMI_RS05390.
- 2-Oxoglutarate + 4-(Phosphonooxy)-threonine ⇌ L-Glutamate + 2-Oxo-3-hydroxy-4-phosphobutanoate in the cytosol. O-Phospho-4-hydroxy-L-threonine:2-oxoglutarate aminotransferase (EC 2.6.1.52), encoded by LMI_RS08425.
- H2O + O2 + Pyridoxamine phosphate → NH3 + Pyridoxal phosphate + H2O2 in the cytosol. Pyridoxamine-5'-phosphate:oxygen oxidoreductase (deaminating) (EC 1.4.3.5), encoded by LMI_RS01370 and LMI_RS07560.
- NAD + 4-(Phosphonooxy)-threonine ⇌ NADH + H+ + 2-Amino-3-oxo-4-phosphonooxybutyrate in the cytosol. NAD-dependent threonine 4-phosphate dehydrogenase (EC 1.1.1.262), encoded by LMI_RS13370.
- L-Glutamine + Glyceraldehyde3-phosphate + D-Ribulose5-phosphate → 3 H2O + Phosphate + Pyridoxal phosphate + L-Glutamate + H+ in the cytosol. Pyridoxal 5-phosphate synthase, no gene assigned.

Subsystem: Vitamin B6 metabolism